A KEGG organism pathway
Organism: Novosphingobium resinovorum (Prokaryotes > Bacteria > Alphaproteobacteria > Novosphingobium) (part 10 of 10)
Genes are placed on KEGG's reference pathway by orthology. The organism may not use every step.

[Other genes on the map]
BES08_16775: alkanesulfonate monooxygenase [K26058; EC 1.14.14.181]

The pathway described above: Metabolic pathways - Novosphingobium resinovorum
KEGG pathway nre01100

[Modules complete in this genome]
Valine/isoleucine biosynthesis, pyruvate => valine / 2-oxobutanoate => isoleucine (M00019)
Serine biosynthesis, glycerate-3P => serine (M00020)
Cysteine biosynthesis, serine => cysteine (M00021)
Shikimate pathway, phosphoenolpyruvate + erythrose-4P => chorismate (M00022)
Tryptophan biosynthesis, chorismate => tryptophan (M00023)
Phenylalanine biosynthesis, chorismate => phenylpyruvate => phenylalanine (M00024)
Histidine biosynthesis, PRPP => histidine (M00026)
Ornithine biosynthesis, glutamate => ornithine (M00028)
De novo purine biosynthesis, PRPP + glutamine => IMP (M00048)
Adenine ribonucleotide biosynthesis, IMP => ADP,ATP (M00049)
Guanine ribonucleotide biosynthesis, IMP => GDP,GTP (M00050)
Pyrimidine ribonucleotide biosynthesis, UMP => UDP/UTP,CDP/CTP (M00052)
Cytochrome c oxidase, cbb3-type (M00156)
Ectoine biosynthesis, aspartate => ectoine (M00033)
Deoxyribonucleotide biosynthesis, ADP/GDP/CDP/UDP => dATP/dGTP/dCTP/dUTP (M00053)
Tyrosine biosynthesis, chorismate => arogenate => tyrosine (M00040)
beta-Oxidation, acyl-CoA synthesis (M00086)
Glucuronate degradation, glucuronate => pyruvate + glyceraldehyde-3P (M00061)
Histidine degradation, histidine => N-formiminoglutamate => glutamate (M00045)
NADH:quinone oxidoreductase, prokaryotes (M00144)
Succinate dehydrogenase, prokaryotes (M00149)
Citrate cycle, first carbon oxidation, oxaloacetate => 2-oxoglutarate (M00010)
Citrate cycle, second carbon oxidation, 2-oxoglutarate => oxaloacetate (M00011)
Glyoxylate cycle (M00012)
Glycolysis, core module involving three-carbon compounds (M00002)
Gluconeogenesis, oxaloacetate => fructose-6P (M00003)
PRPP biosynthesis, ribose-5P => PRPP (M00005)
NAD biosynthesis, aspartate => quinolinate => NAD (M00115)
Glutathione biosynthesis, glutamate => glutathione (M00118)
Pentose phosphate pathway, non-oxidative phase, fructose-6P => ribose-5P (M00007)
Entner-Doudoroff pathway, glucose-6P => glyceraldehyde-3P + pyruvate (M00008)
Citrate cycle (TCA cycle, Krebs cycle) (M00009)
Proline biosynthesis, glutamate => proline (M00015)
Lysine biosynthesis, succinyl-DAP pathway, aspartate => lysine (M00016)
Methionine biosynthesis, aspartate => homoserine => methionine (M00017)
Threonine biosynthesis, aspartate => homoserine => threonine (M00018)
Coenzyme A biosynthesis, pantothenate => CoA (M00120)
Cobalamin biosynthesis, cobyrinate a,c-diamide => cobalamin (M00122)
Biotin biosynthesis, pimeloyl-ACP/CoA => biotin (M00123)
Lycopene biosynthesis, geranylgeranyl-PP => lycopene (M00097)
Propanoyl-CoA metabolism, propanoyl-CoA => succinyl-CoA (M00741)
Assimilatory sulfate reduction, sulfate => H2S (M00176)
Cytochrome bc1 complex respiratory unit (M00151)
Cytochrome c oxidase, prokaryotes (M00155)
UDP-Glc biosynthesis, Glc => UDP-Glc (M00549)
Glycine cleavage system (M00621)
Cytochrome o ubiquinol oxidase (M00417)
Assimilatory nitrate reduction, nitrate => ammonia (M00531)
Trehalose biosynthesis, D-glucose-1P => trehalose (M00565)
Catechol ortho-cleavage, catechol => 3-oxoadipate (M00568)
Isoleucine biosynthesis, threonine => 2-oxobutanoate => isoleucine (M00570)
Pimeloyl-ACP biosynthesis, BioC-BioH pathway, malonyl-ACP => pimeloyl-ACP (M00572)
F-type ATPase, prokaryotes and chloroplasts (M00157)
Phosphate acetyltransferase-acetate kinase pathway, acetyl-CoA => acetate (M00579)
Leucine biosynthesis, 2-oxoisovalerate => 2-oxoisocaproate (M00432)
Fatty acid biosynthesis, initiation (M00082)
Fatty acid biosynthesis, elongation (M00083)
CAM (Crassulacean acid metabolism), dark (M00168)
Pyruvate oxidation, pyruvate => acetyl-CoA (M00307)
beta-Oxidation (M00087)
Phosphatidylethanolamine (PE) biosynthesis, PA => PS => PE (M00093)
CAM (Crassulacean acid metabolism), light (M00169)
Arginine biosynthesis, ornithine => arginine (M00844)
Glycogen degradation, glycogen => glucose-6P (M00855)
dTDP-L-Rha biosynthesis, Glc-1P => dTDP-L-Rha (M00793)
Glycogen biosynthesis, glucose-1P => glycogen/starch (M00854)
Lipoic acid biosynthesis, plants and bacteria, octanoyl-ACP => dihydrolipoyl-E2/H (M00881)
Molybdenum cofactor biosynthesis, GTP => molybdenum cofactor (M00880)
Pyrimidine deoxyribonucleotide biosynthesis, UDP => dTTP (M00938)
Proline degradation, proline => glutamate (M00970)
Guanine ribonucleotide degradation, GMP => Urate (M00959)
Cobalamin biosynthesis, aerobic, uroporphyrinogen III => precorrin 2 => cobyrinate a,c-diamide (M00925)
UDP-GlcNAc biosynthesis, prokaryotes, Fru-6P => UDP-GlcNAc (M00909)
Adenine ribonucleotide degradation, AMP => Urate (M00958)
UDP-MurNAc biosynthesis, Fru-6P => UDP-MurNAc (M00995)
GDP-L-Fuc biosynthesis, GDP-Man => GDP-L-Fuc (M01016)
UDP-GlcA/GalA biosynthesis, UDP-Glc => UDP-GlcA => UDP-GalA (M00999)
UDP-ManNAcA biosynthesis, UDP-GlcNAc => UDP-ManNAcA (M01014)
Zeaxanthin biosynthesis, lycopene => beta-carotene => zeaxanthin (M01045)
GDP-Man biosynthesis, Fru-6P => GDP-Man (M01000)

[Related pathways]
Glycolysis / Gluconeogenesis; Citrate cycle (TCA cycle); Pentose phosphate pathway; Pentose and glucuronate interconversions; Fructose and mannose metabolism; Galactose metabolism; Ascorbate and aldarate metabolism; Fatty acid biosynthesis; Fatty acid elongation; Fatty acid degradation; Steroid biosynthesis; Ubiquinone and other terpenoid-quinone biosynthesis; Oxidative phosphorylation; Arginine biosynthesis; Purine metabolism; Pyrimidine metabolism; Alanine, aspartate and glutamate metabolism; Glycine, serine and threonine metabolism; Monobactam biosynthesis; Cysteine and methionine metabolism; Valine, leucine and isoleucine degradation; Valine, leucine and isoleucine biosynthesis; Lysine biosynthesis; Lysine degradation; Arginine and proline metabolism; Carbapenem biosynthesis; Histidine metabolism; Tyrosine metabolism; Phenylalanine metabolism; Chlorocyclohexane and chlorobenzene degradation; Benzoate degradation; Fluorobenzoate degradation; Furfural degradation; Tryptophan metabolism; Phenylalanine, tyrosine and tryptophan biosynthesis; Novobiocin biosynthesis; beta-Alanine metabolism; Taurine and hypotaurine metabolism; Selenocompound metabolism; Cyanoamino acid metabolism; D-Amino acid metabolism; Glutathione metabolism; Starch and sucrose metabolism; Other types of O-glycan biosynthesis; Mannose type O-glycan biosynthesis; Amino sugar and nucleotide sugar metabolism; Streptomycin biosynthesis; Polyketide sugar unit biosynthesis; Acarbose and validamycin biosynthesis; Lipopolysaccharide biosynthesis; O-Antigen nucleotide sugar biosynthesis; Exopolysaccharide biosynthesis; Peptidoglycan biosynthesis; Teichoic acid biosynthesis; Glycerolipid metabolism; Inositol phosphate metabolism; Glycerophospholipid metabolism; Ether lipid metabolism; alpha-Linolenic acid metabolism; Pyruvate metabolism; Dioxin degradation; Xylene degradation; Toluene degradation; Chloroalkane and chloroalkene degradation; Naphthalene degradation; Aminobenzoate degradation; Glyoxylate and dicarboxylate metabolism; Nitrotoluene degradation; Propanoate metabolism; Styrene degradation; Butanoate metabolism; C5-Branched dibasic acid metabolism; One carbon pool by folate; Methane metabolism; Carbon fixation by Calvin cycle; Other carbon fixation pathways; Thiamine metabolism; Riboflavin metabolism; Vitamin B6 metabolism; Nicotinate and nicotinamide metabolism; Pantothenate and CoA biosynthesis; Biotin metabolism; Lipoic acid metabolism; Folate biosynthesis; Atrazine degradation; Porphyrin metabolism; Terpenoid backbone biosynthesis; Limonene degradation; Carotenoid biosynthesis; Pinene, camphor and geraniol degradation; Nitrogen metabolism; Sulfur metabolism; Caprolactam degradation; Degradation of flavonoids; Steroid degradation; Biosynthesis of various plant secondary metabolites; Biosynthesis of unsaturated fatty acids; Biosynthesis of vancomycin group antibiotics; Biosynthesis of enediyne antibiotics
